Glycine, serine and threonine metabolism in Komagataella pastoris
Subsystem of Pichia pastoris (Schwebus/DTU_Biobuilders_2021), a genome-scale metabolic model of Komagataella pastoris. It holds 17 reactions and 18 genes.

1. 3-Phospho-D-glycerate:NAD+ 2-oxidoreductase
   NAD+_C21H28N7O14P2 + 3-Phospho-D-glycerate_C3H7O7P => NADH_C21H29N7O14P2 + H+_H + 3-Phosphonooxypyruvate_C3H5O7P  (cytosol)
   Genes: PAS_chr2-1_0657

2. L-homoserine:NADP+ oxidoreductase
   H+_H + NADPH_C21H30N7O17P3 + L-Aspartate 4-semialdehyde_C4H7NO3 => NADP+_C21H29N7O17P3 + L-Homoserine_C4H9NO3  (cytosol)
   Genes: PAS_chr1-4_0049

3. ATP:L-homoserine O-phosphotransferase
   ATP_C10H16N5O13P3 + L-Homoserine_C4H9NO3 => ADP_C10H15N5O10P2 + O-Phospho-L-homoserine_C4H10NO6P  (cytosol)
   Genes: PAS_chr3_0899

4. O-phospho-L-homoserine phosphate-lyase (adding
   H2O_H2O + O-Phospho-L-homoserine_C4H10NO6P => Orthophosphate_H3PO4 + L-Threonine_C4H9NO3  (cytosol)
   Genes: PAS_chr2-1_0269

5. L-threonine acetaldehyde-lyase (glycine-forming)
   L-Threonine_C4H9NO3 <=> Acetaldehyde_C2H4O + Glycine_C2H5NO2  (cytosol)
   Genes: PAS_chr4_0112

6. glycine:oxygen oxidoreductase (deaminating);
   H2O_H2O + Oxygen_O2 + Glycine_C2H5NO2 => Glyoxylate_C2H2O3 + H2O2_H2O2 + NH3_NH3  (cytosol)
   Genes: PAS_chr3_1033

7. L-threonine ammonia-lyase (2-oxobutanoate-forming)
   L-Threonine_C4H9NO3 => NH3_NH3 + 2-Oxobutanoate_C4H6O3  (cytosol)
   Genes: PAS_chr1-4_0243 or PAS_chr2-2_0408

8. 3-Phosphoserine:2-oxoglutarate aminotransferase
   L-Glutamate_C5H9NO4 + 3-Phosphonooxypyruvate_C3H5O7P => 2-Oxoglutarate_C5H6O5 + O-Phospho-L-serine_C3H8NO6P  (cytosol)
   Genes: PAS_chr3_0566

9. ectoine hydroxylase
   2-Oxoglutarate_C5H6O5 + Oxygen_O2 + L-Ectoine_C6H10N2O2 => CO2_CO2 + Succinate_C4H6O4 + 5-Hydroxyectoine_C6H10N2O3  (cytosol)
   Genes: PAS_c034_0011

10. O-phospho-L-serine phosphohydrolase
   H2O_H2O + O-Phospho-L-serine_C3H8NO6P => Orthophosphate_H3PO4 + L-Serine_C3H7NO3  (cytosol)
   Genes: PAS_chr4_0285

11. L-serine hydro-lyase [adding 1-C-(indol-3-yl)glycerol 3-phosphate;
   Indoleglycerol phosphate_C11H14NO6P + L-Serine_C3H7NO3 => H2O_H2O + D-Glyceraldehyde 3-phosphate_C3H7O6P + L-Tryptophan_C11H12N2O2  (cytosol)
   Genes: PAS_chr3_0634 or PAS_chr2-1_0679

12. L-serine hydro-lyase (adding homocysteine; L-cystathionine-forming)
   L-Serine_C3H7NO3 + L-Homocysteine_C4H9NO2S => H2O_H2O + L-Cystathionine_C7H14N2O4S  (cytosol)
   Genes: PAS_chr2-2_0137

13. L-serine ammonia-lyase
   L-Serine_C3H7NO3 => Pyruvate_C3H4O3 + NH3_NH3  (cytosol)
   Genes: PAS_chr1-4_0243 or PAS_chr2-2_0408

14. succinyl-CoA:glycine C-succinyltransferase (decarboxylating)
   Succinyl-CoA_C25H40N7O19P3S + Glycine_C2H5NO2 => CO2_CO2 + CoA_C21H36N7O16P3S + 5-Aminolevulinate_C5H9NO3  (mitochondrion)
   Genes: PAS_chr2-1_0716

15. glycine:lipoylprotein oxidoreductase (decarboxylating and
   Glycine_C2H5NO2 + Lipoylprotein_C8H14NOS2R => CO2_CO2 + S-Aminomethyldihydrolipoylprotein_C9H19N2OS2R  (mitochondrion)
   Genes: PAS_FragB_0053

16. S-aminomethyldihydrolipoylprotein:(6S)-tetrahydrofolate
   S-Aminomethyldihydrolipoylprotein_C9H19N2OS2R + Tetrahydrofolate_C19H23N7O6 => Dihydrolipoylprotein_C8H16NOS2R + 5,10-Methylenetetrahydrofolate_C20H23N7O6 + NH3_NH3  (mitochondrion)
   Genes: PAS_chr2-2_0492

17. dihydrolipoylprotein:NAD+ oxidoreductase
   NAD+_C21H28N7O14P2 + Dihydrolipoylprotein_C8H16NOS2R => H+_H + NADH_C21H29N7O14P2 + Lipoylprotein_C8H14NOS2R  (mitochondrion)
   Genes: PAS_chr2-2_0048

Genes: PAS_chr1-4_0049, PAS_chr2-1_0657, PAS_c034_0011, PAS_chr3_1033, PAS_FragB_0053, PAS_chr2-2_0048, PAS_chr2-2_0492, PAS_chr2-1_0716, PAS_chr3_0566, PAS_chr3_0899, PAS_chr4_0285, PAS_chr4_0112, PAS_chr3_0634, PAS_chr2-1_0679, PAS_chr2-2_0137, PAS_chr2-1_0269, PAS_chr1-4_0243, PAS_chr2-2_0408